One subsystem of AGORA2 Streptococcus mutans NMT4863, a genome-scale metabolic model of Streptococcus mutans NMT4863, version 2.01: 6 reactions and 5 genes.

- ATP + myo-inositol 1,3,4,6-tetrakisphosphate(8-) => ADP + H+ + myo-inositol 1,3,4,5,6-pentakisphosphate(10-) in the cytosol. ATP:1D-Myo-Inositol-1, 3, 4, 6-Tetrakisphosphate 5-Phosphotransferase (EC 2.7.1.140), encoded by WP_002262465.1 or SMU57_RS08160.
- H2O + myo-inositol hexakisphosphate(12-) <=> myo-inositol 1,3,4,5,6-pentakisphosphate(10-) + phosphate in the cytosol. myo-Inositol-hexakisphosphate 6-phosphohydrolase, encoded by SMU57_RS00920.
- H2O + 1D-myo-inositol 1-phosphate(2-) => myo-inositol + phosphate in the cytosol. Myo-Inositol 1-Phosphatase (EC 3.1.3.25), encoded by SMU57_RS08865.
- H2O + 1D-myo-inositol 3-phosphate(2-) => myo-inositol + phosphate in the cytosol. Myo-Inositol 3-Phosphatase (EC 3.1.3.25), encoded by SMU57_RS08865.
- H2O + 1D-myo-inositol 4-phosphate(2-) => myo-inositol + phosphate in the cytosol. Myo-Inositol 4-Phosphatase (EC 3.1.3.25), encoded by SMU57_RS08865.
- ATP + 1-phosphatidyl-1D-myo-inositol 4-phosphate(3-) <=> ADP + H+ + phosphatidylinositol 4,5-bisphosphate in the cytosol. ATP:1-phosphatidyl-1D-myo-inositol-4-phosphate 5-phosphotransferase, encoded by I6L88_RS05300 [WP_002264792.1].

Genes: WP_002262465.1, SMU57_RS08160, SMU57_RS08865, SMU57_RS00920, I6L88_RS05300

Subsystem: Inositol phosphate metabolism